One subsystem of lane122s000522_shovill (franciscozorrilla/soil_auxo), a genome-scale metabolic model of an organism or community that the file does not name: 3 reactions and 4 genes.
The model file names no subsystems; reactions are grouped by the subsystem or pathway that their identifiers have in BiGG, VMH, KEGG or MetaCyc, so a group may be only a fragment of its pathway.

1. Fatty acid  CoA ligase  hexadecanoate, EC 6.2.1.3
   ATP + Coenzyme A + Hexadecanoate (n-C16:0) → AMP + Palmitoyl-CoA (n-C16:0CoA) + Diphosphate  (cytosol)
   Genes: contig00001_108 or contig00004_301 or contig00004_60 or contig00005_101

2. Fatty acid  CoA ligase  hexadecenoate
   ATP + Coenzyme A + Hexadecenoate (n-C16:1) → AMP + Hexadecenoyl-CoA (n-C16:1CoA) + Diphosphate  (cytosol)
   Genes: contig00001_108 or contig00004_301 or contig00004_60 or contig00005_101

3. Fatty acid  CoA ligase  octadecenoate
   ATP + Coenzyme A + Octadecenoate (n-C18:1) → AMP + Octadecenoyl-CoA (n-C18:1CoA) + Diphosphate  (cytosol)
   Genes: contig00001_108 or contig00004_301 or contig00004_60 or contig00005_101

Subsystem: Fatty acid activation